Pathway: Ribosome - Mycobacterium intracellulare subsp. chimaera
KEGG pathway mchi03010
Organism: Mycobacterium intracellulare subsp. chimaera (Prokaryotes > Bacteria > Actinomycetota > Mycobacterium)
Derived from the reference map by orthology, which does not show that the pathway is active here.
Class: Genetic Information Processing > Translation

[Genes]
* AN480_15605: 30S ribosomal protein S1 [K02945]
* AN480_18925: 30S ribosomal protein S2 [K02967]
* AN480_22700: 30S ribosomal protein S3 [K02982]
* AN480_22415: 30S ribosomal protein S4 [K02986]
* AN480_22630: 30S ribosomal protein S5 [K02988]
* AN480_00375: 30S ribosomal protein S6 [K02990]
* AN480_22835: 30S ribosomal protein S7 [K02992]
* AN480_22645: 30S ribosomal protein S8 [K02994]
* AN480_22345: 30S ribosomal protein S9 [K02996]
* AN480_22735: 30S ribosomal protein S10 [K02946]
* AN480_22420: 30S ribosomal protein S11 [K02948]
* AN480_22840: 30S ribosomal protein S12 [K02950]
* AN480_22425: 30S ribosomal protein S13 [K02952]
* rpsN (AN480_22650): 30S ribosomal protein S14 [K02954]
* AN480_24865: 30S ribosomal protein S14 [K02954]
* AN480_18550: 30S ribosomal protein S15 [K02956]
* AN480_19025: 30S ribosomal protein S16 [K02959]
* AN480_22685: 30S ribosomal protein S17 [K02961]
* AN480_00385: 30S ribosomal protein S18 [K02963]
* AN480_24870: 30S ribosomal protein S18 [K02963]
* AN480_22710: 30S ribosomal protein S19 [K02965]
* AN480_08980: 30S ribosomal protein S20 [K02968]
* AN480_22985: 50S ribosomal protein L1 [K02863]
* AN480_22715: 50S ribosomal protein L2 [K02886]
* AN480_22730: 50S ribosomal protein L3 [K02906]
* AN480_22725: 50S ribosomal protein L4 [K02926]
* AN480_22655: 50S ribosomal protein L5 [K02931]
* AN480_22640: 50S ribosomal protein L6 [K02933]
* AN480_22915: 50S ribosomal protein L7/L12 [K02935]
* AN480_00390: 50S ribosomal protein L9 [K02939]
* AN480_22920: 50S ribosomal protein L10 [K02864]
* AN480_22990: 50S ribosomal protein L11 [K02867]
* AN480_22350: 50S ribosomal protein L13 [K02871]
* AN480_22665: 50S ribosomal protein L14 [K02874]
* AN480_22620: 50S ribosomal protein L15 [K02876]
* AN480_22695: 50S ribosomal protein L16 [K02878]
* AN480_22405: 50S ribosomal protein L17 [K02879]
* AN480_22635: 50S ribosomal protein L18 [K02881]
* AN480_19000: 50S ribosomal protein L19 [K02884]
* AN480_15455: 50S ribosomal protein L20 [K02887]
* AN480_08810: 50S ribosomal protein L21 [K02888]
* AN480_22705: 50S ribosomal protein L22 [K02890]
* AN480_22720: 50S ribosomal protein L23 [K02892]
* AN480_22660: 50S ribosomal protein L24 [K02895]
* AN480_06340: 50S ribosomal protein L25/general stress protein Ctc [K02897]
* AN480_08815: 50S ribosomal protein L27 [K02899]
* AN480_19235: 50S ribosomal protein L28 [K02902]
* AN480_24855: 50S ribosomal protein L28 [K02902]
* AN480_22690: 50S ribosomal protein L29 [K02904]
* AN480_22625: 50S ribosomal protein L30 [K02907]
* AN480_07770: 50S ribosomal protein L31 [K02909]
* AN480_24845: 50S ribosomal protein L31 [K02909]
* AN480_05975: 50S ribosomal protein L32 [K02911]
* AN480_23025: 50S ribosomal protein L33 [K02913]
* AN480_24860: 50S ribosomal protein L33 [K02913]
* AN480_15460: 50S ribosomal protein L35 [K02916]
* AN480_07855: 16S ribosomal RNA [K01977]
* AN480_07860: 23S ribosomal RNA [K01980]
* rrf (AN480_07865): 5S ribosomal RNA [K01985]
